Glutamate metabolism in Eubacterium plexicaudatum ASF492
Subsystem of EMBL GEMs Eubacterium plexicaudatum ASF492, a genome-scale metabolic model of Eubacterium plexicaudatum ASF492. It holds 3 reactions and 6 genes.
The model file names no subsystems; reactions are grouped by the subsystem or pathway that their identifiers have in BiGG, VMH, KEGG or MetaCyc, so a group may be only a fragment of its pathway.

reaction | equation | compartment | EC | gene rule | PMID
Glutamine synthetase | ATP + L-Glutamate + Ammonium => ADP + L-Glutamine + H+ + Phosphate | cytosol | 6.3.1.2 | WP_004065127.1 or WP_004066660.1 | -
Glutamate synthase (NADPH) | 2-Oxoglutarate + L-Glutamine + H+ + NADPH => 2 L-Glutamate + NADP+ | cytosol | 1.4.1.13 | (WP_004058330.1 and WP_004065123.1) or (WP_004058857.1 and WP_004065123.1) | -
Glutamate dehydrogenase (NADP) | L-Glutamate + H2O + NADP+ <=> 2-Oxoglutarate + H+ + NADPH + Ammonium | cytosol | 1.4.1.4 | WP_004059212.1 | -